AB141P03 (celawson87/reverseEcology): Streptomycin biosynthesis
Organism: an organism or community that the file does not name
3 reactions and 4 genes.
The model file names no subsystems; reactions are grouped by the subsystem or pathway that their identifiers have in BiGG, VMH, KEGG or MetaCyc, so a group may be only a fragment of its pathway.

- H2O + Inositol 3-phosphate => Phosphate + H+ + L-Inositol in the cytosol. 1D-myo-Inositol 3-phosphate phosphahydrolase (EC 3.1.3.25), encoded by AB141P03_CDS_1171.
- NAD + L-Inositol <=> NADH + H+ + 2-Inosose in the cytosol. myo-Inositol:NAD+ 2-oxidoreductase (EC 1.1.1.18), encoded by AB141P03_CDS_839 or AB141P03_CDS_783.
- NADP + dTDP-rhamnose <=> NADPH + H+ + dTDP-4-oxo-L-rhamnose in the cytosol. dTDP-6-deoxy-L-mannose:NADP+ 4-oxidoreductase (EC 1.1.1.133), encoded by AB141P03_CDS_676.